One subsystem of filtered-Reactions.tbl (DriesClose/Validation-PaRMMoSaHN), a genome-scale metabolic model of an organism or community that the file does not name: 3 reactions and 1 gene.

- H2O + UDP-N-acetylglucosamine → UDP + N-Acetyl-D-mannosamine in the cytosol. UDP-N-acetyl-D-glucosamine 2-epimerase (EC 5.1.3.14), encoded by KMAKEL_05485.
- UDP-N-acetylglucosamine ⇌ UDP-N-acetyl-D-mannosamine in the cytosol. UDP-N-acetyl-D-glucosamine 2-epimerase (EC 5.1.3.14), encoded by KMAKEL_05485.
- H2O + UDP-N-acetyl-D-mannosamine → UDP + N-Acetyl-D-mannosamine in the cytosol. N-acetyl-D-mannosamine N-acetylmannosaminohydrolase (EC 5.1.3.14), encoded by KMAKEL_05485.

Subsystem: Escherichia coli serotype O:85/Salmonella enterica serotype O:17 O antigen biosynthesis